blankName (JBiaggi/GECKO): genome-scale metabolic model of Yarrowia lipolytica CLIB122
File ecYali4GEM_SBY145exp.yml in the GitHub repository JBiaggi/GECKO.
This file was generated using the exportModel function in RAVEN Toolbox 2 and OutputSBML in libSBML

The model has 3966 reactions, 2577 metabolites and 904 genes. Metabolites by compartment: cytoplasm 1469, mitochondrion 283, extracellular 160, peroxisome 125, endoplasmic reticulum membrane 110, endoplasmic reticulum 87, lipid particle 86, Golgi 61, cell envelope 53, mitochondrial membrane 47, nucleus 45, vacuole 18, vacuolar membrane 17, Golgi membrane 16.

Subsystems (reactions, genes):
- Reactions with no subsystem: 998, 893
- Transport, extracellular: 246, 0
- Transport, mitochondrion: 157, 0
- Exchange: 151, 1
- Purine metabolism: 134, 56
- Fatty acid degradation: 127, 16
- Transport, ER membrane: 108, 0
- Pyrimidine metabolism: 105, 31
- Sphingolipid metabolism: 89, 11
- Transport, ER to Golgi: 80, 0
- Inositol phosphate metabolism: 79, 27
- Transport, peroxisome: 74, 0
- Alkane metabolism: 71, 15
- Glycerophospholipid metabolism: 70, 28
- Transport, nucleus: 60, 0
- Transport, lipid particle: 56, 0
- Terpenoid backbone biosynthesis: 55, 9
- Steroid biosynthesis: 54, 18
- Fatty acid elongation: 48, 13
- Transport, ER membrane to lipid particle: 48, 0
- Arginine and proline metabolism: 47, 28
- Fatty acid metabolism: 44, 15
- Glycerolipid metabolism: 43, 27
- Glycolysis/Gluconeogenesis: 42, 27
- Transport, envelope: 42, 0
- Transport, ER: 40, 0
- Glycine, serine and threonine metabolism: 39, 23
- Phenylalanine, tyrosine and tryptophan biosynthesis: 34, 18
- Valine, leucine and isoleucine biosynthesis: 31, 13
- Glyoxylate and dicarboxylate metabolism: 31, 17
- One carbon pool by folate: 29, 11
- Aminoacyl-tRNA biosynthesis: 29, 26
- Citrate cycle (TCA cycle): 28, 21
- Nicotinate and nicotinamide metabolism: 28, 15
- Cysteine and methionine metabolism: 26, 19
- Fatty acid biosynthesis: 25, 9
- Transport, vacuole: 24, 3
- Pentose and glucuronate interconversions: 23, 14
- Model specific: 23, 0
- Amino sugar and nucleotide sugar metabolism: 22, 16
- Alanine, aspartate and glutamate metabolism: 22, 10
- Transport, ER membrane to cell envelope: 22, 0
- Pyruvate metabolism: 20, 15
- Pentose phosphate pathway: 18, 11
- Lysine biosynthesis: 18, 10
- Transport, mitochondrial membrane: 18, 0
- Folate biosynthesis: 17, 9
- Starch and sucrose metabolism: 17, 19
- Glutathione metabolism: 17, 11
- Glycosylphosphatidylinositol (GPI)-anchor biosynthesis: 16, 9
- Fructose and mannose metabolism: 16, 10
- Transport, vacuolar membrane: 14, 0
- Transport, ER membrane to vacuolar membrane: 14, 0
- Methane metabolism: 14, 12
- Porphyrin and chlorophyll metabolism: 13, 14
- Oxidative phosphorylation: 13, 41
- Tryptophan metabolism: 12, 8
- Pantothenate and CoA biosynthesis: 12, 11
- Transport, Golgi membrane: 12, 0
- Transport, mitochondrion to mitochondrial membrane: 12, 0
- Arachidonic acid metabolism: 12, 1
- Riboflavin metabolism: 11, 9
- Ubiquinone and other terpenoid-quinone biosynthesis: 11, 10
- Transport, Golgi: 10, 0
- N-Glycan biosynthesis: 10, 10
- Histidine metabolism: 10, 8
- Galactose metabolism: 9, 5
- Thiamine metabolism: 9, 4
- Transport, ER membrane to Golgi membrane: 9, 0
- Sulfur metabolism: 8, 10
- Transport, ER membrane to mitochondrial membrane: 8, 0
- Vitamin B6 metabolism: 7, 3
- Transport, ER to ER membrane: 7, 0
- Propanoate metabolism: 6, 5
- Biotin metabolism: 6, 3
- Valine, leucine and isoleucine degradation: 6, 6
- Nitrogen metabolism: 5, 0
- Synthesis and degradation of ketone bodies: 5, 2
- ATPase: 4, 14
- beta-Alanine metabolism: 4, 4
- Thioredoxin: 4, 5
- Exchange and demand reactions: 4, 0
- Lysine degradation: 4, 3
- Butanoate metabolism: 3, 3
- Phenylalanine metabolism: 3, 3
- Fatty acid desaturation: 2, 1
- Transport, ER membrane to nucleus: 2, 0
- C5-branched dibasic acid metabolism: 2, 2
- Carbon metabolism: 2, 1
- Taurine and hypotaurine metabolism: 1, 1
- Polyprenyl biosynthesis: 1, 1
- Transport, golgi: 1, 0
- Maintenance: 1, 1
- Diphtamide biosynthesis: 1, 1
- Cysteine and methionine metabolism, one carbon pool by folate: 1, 1

Biomass reaction yeast 5 biomass pseudoreaction: 0.257 L-valine + 1.14 (1-3)-beta-D-glucan + 0.357 L-alanine + 0.268 L-glutamine + 0.821 mannan + lipid + 59.3 ATP + 0.067 UMP + 0.172 L-aspartate + 0.325 L-glycine + 0.0234 trehalose + 0.136 L-arginine + 0.172 L-asparagine + 59.3 H2O + 0.254 L-serine + 0.0429 L-cysteine + 0.00243 dCMP + 0.00243 dGMP + 0.268 L-glutamate + 0.00359 dTMP + 0.519 glycogen + 0.075 L-histidine + 0.05 L-methionine + 0.172 L-isoleucine + 0.129 L-proline + 0.197 L-threonine + 0.028 L-tryptophan + 0.25 L-leucine + 0.239 L-lysine + 0.114 L-phenylalanine + 0.051 AMP + 0.00359 dAMP + 0.0009 riboflavin + 0.051 GMP + 0.05 CMP + 0.02 sulphate + 0.0965 L-tyrosine => 58.7 H+_p+1 + biomass + 59.3 ADP + 59.3 phosphate

Biomass reaction yeast 6 biomass pseudoreaction: 0.2646 Val-tRNA(Val)_C20H30N6O11PR(C5H8O6PR)n [cytoplasm] + 1.1348 (1-3)-beta-D-glucan [cytoplasm] + 1.1348 (1-6)-beta-D-glucan [cell envelope] + 0.8079 mannan [cytoplasm] + lipid [cytoplasm] + 59.276 ATP [cytoplasm] + 0.0599 UMP [cytoplasm] + 0.4588 Ala-tRNA(Ala)_C13H22NO11PR2(C5H8O6PR)n [cytoplasm] + 0.0234 trehalose [cytoplasm] + 0.1607 Arg-tRNA(Arg)_C21H33N9O11PR(C5H8O6PR)n [cytoplasm] + 59.276 H2O [cytoplasm] + 0.1017 Asn-tRNA(Asn)_C14H23N2O12PR2(C5H8O6PR)n [cytoplasm] + 0.2975 Asp-tRNA(Asp)_C14H22NO13PR2(C5H8O6PR)n [cytoplasm] + 0.0066 Cys-tRNA(Cys)_C18H26N6O11PSR(C5H8O6PR)n [cytoplasm] + 0.0024 dCMP [cytoplasm] + 0.0024 dGMP [cytoplasm] + 0.0036 dTMP [cytoplasm] + 0.5185 glycogen [cytoplasm] + 0.1054 Gln-tRNA(Gln)_C20H29N7O12PR(C5H8O6PR)n [cytoplasm] + 0.3018 Glu-tRNA(Glu)_C20H28N6O13PR(C5H8O6PR)n [cytoplasm] + 0.2904 Gly-tRNA(Gly)_C12H20NO11PR2(C5H8O6PR)n [cytoplasm] + 0.0663 His-tRNA(His)_C16H24N3O11PR2(C5H8O6PR)n [cytoplasm] + 0.1927 Ile-tRNA(Ile)_C21H32N6O11PR(C5H8O6PR)n [cytoplasm] + 0.2964 Leu-tRNA(Leu)_C21H32N6O11PR(C5H8O6PR)n [cytoplasm] + 0.2862 Lys-tRNA(Lys) [cytoplasm] + 0.0507 Met-tRNA(Met)_C20H30N6O11PSR(C5H8O6PR)n [cytoplasm] + 0.046 AMP [cytoplasm] + 0.1339 Phe-tRNA(Phe)_C19H26NO11PR2(C5H8O6PR)n [cytoplasm] + 0.0036 dAMP [cytoplasm] + 0.1647 Pro-tRNA(Pro) [cytoplasm] + 0.00099 riboflavin [cytoplasm] + 0.046 GMP [cytoplasm] + 0.1854 Ser-tRNA(Ser)_C13H22NO12PR2(C5H8O6PR)n [cytoplasm] + 0.0447 CMP [cytoplasm] + 0.02 sulphate [cytoplasm] + 0.1914 Thr-tRNA(Thr)_C14H24NO12PR2(C5H8O6PR)n [cytoplasm] + 0.0284 Trp-tRNA(Trp)_C26H31N7O11PR(C5H8O6PR)n [cytoplasm] + 0.102 Tyr-tRNA(Tyr) [cytoplasm] => 59.305 H+_p+1 [cytoplasm] + 0.2646 tRNA(Val) [cytoplasm] + biomass [cytoplasm] + 59.276 ADP [cytoplasm] + 0.4588 tRNA(Ala) [cytoplasm] + 0.1607 tRNA(Arg) [cytoplasm] + 0.1017 tRNA(Asn) [cytoplasm] + 0.2975 tRNA(Asp) [cytoplasm] + 58.7 phosphate [cytoplasm] + 0.0066 tRNA(Cys) [cytoplasm] + 0.1054 tRNA(Gln) [cytoplasm] + 0.3018 tRNA(Glu) [cytoplasm] + 0.2904 tRNA(Gly) [cytoplasm] + 0.0663 tRNA(His) [cytoplasm] + 0.1927 tRNA(Ile) [cytoplasm] + 0.2964 tRNA(Leu) [cytoplasm] + 0.2862 tRNA(Lys) [cytoplasm] + 0.0507 tRNA(Met) [cytoplasm] + 0.1339 tRNA(Phe) [cytoplasm] + 0.1647 tRNA(Pro) [cytoplasm] + 0.1854 tRNA(Ser) [cytoplasm] + 0.1914 tRNA(Thr) [cytoplasm] + 0.0284 tRNA(Trp) [cytoplasm] + 0.102 tRNA(Tyr) [cytoplasm]